Clostridium beijerincki beijerinckii NCIMB 8052 (ModelSEED/ProjectNotebooks): Histidine metabolism
Organism: an organism or community that the file does not name
11 reactions and 15 genes.
The model file names no subsystems; reactions are grouped by the subsystem or pathway that their identifiers have in BiGG, VMH, KEGG or MetaCyc, so a group may be only a fragment of its pathway.

1. 1-(5-Phospho-D-ribosyl)-ATP:pyrophosphate phosphoribosyl-transferase (rxn00789), EC 2.4.2.17
   ATP + PRPP => PPi + Phosphoribosyl-ATP  (cytosol)
   Genes: peg_1305 and peg_1306

2. Phosphoribosyl-ATP pyrophosphohydrolase (rxn02834), EC 3.6.1.31
   H2O + Phosphoribosyl-ATP => Phosphoribosyl-AMP + PPi  (cytosol)
   Genes: peg_1314 and peg_1313

3. 1-(5-phospho-D-ribosyl)-AMP 1,6-hydrolase (rxn02835), EC 3.5.4.19
   H2O + Phosphoribosyl-AMP <=> phosphoribosylformiminoaicar-phosphate  (cytosol)
   Genes: peg_1314 and peg_1313

4. N-(5'-Phospho-D-ribosylformimino)-5-amino-1- (rxn03175), EC 5.3.1.16
   phosphoribosylformiminoaicar-phosphate <=> phosphoribulosylformimino-AICAR-phosphate  (cytosol)
   Genes: peg_1311

5. Imidazole-glycerol-3-phosphate synthase (rxn03135), EC 2.4.2.-, 4.1.3.-, 4.3.2.10
   phosphoribulosylformimino-AICAR-phosphate + L-Glutamine => H+ + D-erythro-imidazol-glycerol-phosphate + L-Glutamate + AICAR  (cytosol)
   Genes: peg_1312 and peg_1310

6. 5-Amino-2-oxopentanoate:2-oxoglutarate aminotransferase (rxn02320), EC 2.6.1.9
   L-histidinol-phosphate + 2-Oxoglutarate <=> L-Glutamate + imidazole acetol-phosphate  (cytosol)
   Genes: peg_1793 or peg_1308

7. D-erythro-1-(Imidazol-4-yl)glycerol 3-phosphate hydro-lyase (rxn02473), EC 4.2.1.19
   D-erythro-imidazol-glycerol-phosphate => H2O + imidazole acetol-phosphate  (cytosol)
   Genes: peg_1309

8. L-Histidinol-phosphate phosphohydrolase (rxn02160), EC 3.1.3.15
   H2O + L-histidinol-phosphate => H+ + L-Histidinol + Phosphate  (cytosol)
   Genes: peg_969 or peg_2083

9. L-Histidinol:NAD+ oxidoreductase (rxn02159), EC 1.1.1.23
   L-Histidinol + NAD <=> H+ + L-Histidinal + NADH  (cytosol)
   Genes: peg_1307

10. L-Histidinal:NAD+ oxidoreductase (rxn00863), EC 1.1.1.23
   H2O + L-Histidinal + NAD <=> 2 H+ + L-Histidine + NADH  (cytosol)
   Genes: peg_1307

11. Imidazole acetaldehyde:NAD+ oxidoreductase (rxn02853), EC 1.2.1.3
   H2O + Imidazole acetaldehyde + NAD <=> 2 H+ + 4-Imidazoleacetate + NADH  (cytosol)
   Genes: peg_721 or peg_1933